modelKMX_Insulin (edkerk/pcSecYeastSpecies): Reactions with no subsystem (part 98 of 115)
Organism: an organism or community that the file does not name
17127 reactions and 738 genes.

15655. r_KLMA_80064_peptide_translation
   1501 ATP + 3002 H2O + 1501 GTP + 40 Val-tRNA(Val) + 49 Ile-tRNA(Ile) + 61 Leu-tRNA(Leu) + 15 Trp-tRNA(Trp) + 19 Met-tRNA(Met) + 12 Cys-tRNA(Cys) + 18 His-tRNA(His) + 26 Tyr-tRNA(Tyr) + 37 Ala-tRNA(Ala) + 39 Asn-tRNA(Asn) + 30 Gln-tRNA(Gln) + 42 Gly-tRNA(Gly) + 59 Lys-tRNA(Lys) + 48 Phe-tRNA(Phe) + 26 Pro-tRNA(Pro) + 52 Ser-tRNA(Ser) + 31 Thr-tRNA(Thr) + 42 Asp-tRNA(Asp) + 36 s_0428 + 68 s_0748 -> 3002 H+ + 1501 ADP + 3002 phosphate + 1501 GDP + 40 tRNA(Val), cytoplasmic + 49 tRNA(Ile), cytoplasmic + 61 tRNA(Leu), cytoplasmic + 15 tRNA(Trp), cytoplasmic + 19 tRNA(Met), cytoplasmic + 12 tRNA(Cys), cytoplasmic + 18 tRNA(His), cytoplasmic + 26 tRNA(Tyr), cytoplasmic + 37 tRNA(Ala), cytoplasmic + 39 tRNA(Asn), cytoplasmic + 30 tRNA(Gln), cytoplasmic + 42 tRNA(Gly), cytoplasmic + 59 tRNA(Lys), cytoplasmic + 48 tRNA(Phe), cytoplasmic + 26 tRNA(Pro), cytoplasmic + 52 tRNA(Ser), cytoplasmic + 31 tRNA(Thr), cytoplasmic + 42 tRNA(Asp), cytoplasmic + KLMA 80064 peptide + 36 s_1583 + 68 s_1591  (cytoplasm)

15656. r_KLMA_80066_peptide_translation
   1207 ATP + 2414 H2O + 1207 GTP + 40 Val-tRNA(Val) + 25 Ile-tRNA(Ile) + 57 Leu-tRNA(Leu) + 11 Trp-tRNA(Trp) + 9 Met-tRNA(Met) + 17 Cys-tRNA(Cys) + 13 His-tRNA(His) + 21 Tyr-tRNA(Tyr) + 46 Ala-tRNA(Ala) + 28 Asn-tRNA(Asn) + 30 Gln-tRNA(Gln) + 36 Gly-tRNA(Gly) + 30 Lys-tRNA(Lys) + 22 Phe-tRNA(Phe) + 32 Pro-tRNA(Pro) + 49 Ser-tRNA(Ser) + 36 Thr-tRNA(Thr) + 41 Asp-tRNA(Asp) + 25 s_0428 + 35 s_0748 -> 2414 H+ + 1207 ADP + 2414 phosphate + 1207 GDP + 40 tRNA(Val), cytoplasmic + 25 tRNA(Ile), cytoplasmic + 57 tRNA(Leu), cytoplasmic + 11 tRNA(Trp), cytoplasmic + 9 tRNA(Met), cytoplasmic + 17 tRNA(Cys), cytoplasmic + 13 tRNA(His), cytoplasmic + 21 tRNA(Tyr), cytoplasmic + 46 tRNA(Ala), cytoplasmic + 28 tRNA(Asn), cytoplasmic + 30 tRNA(Gln), cytoplasmic + 36 tRNA(Gly), cytoplasmic + 30 tRNA(Lys), cytoplasmic + 22 tRNA(Phe), cytoplasmic + 32 tRNA(Pro), cytoplasmic + 49 tRNA(Ser), cytoplasmic + 36 tRNA(Thr), cytoplasmic + 41 tRNA(Asp), cytoplasmic + KLMA 80066 peptide + 25 s_1583 + 35 s_1591  (cytoplasm)

15657. r_KLMA_80068_peptide_translation
   631 ATP + 1262 H2O + 631 GTP + 25 Val-tRNA(Val) + 15 Ile-tRNA(Ile) + 24 Leu-tRNA(Leu) + 8 Trp-tRNA(Trp) + 9 Met-tRNA(Met) + 4 Cys-tRNA(Cys) + 4 His-tRNA(His) + 15 Tyr-tRNA(Tyr) + 22 Ala-tRNA(Ala) + 7 Asn-tRNA(Asn) + 11 Gln-tRNA(Gln) + 26 Gly-tRNA(Gly) + 21 Lys-tRNA(Lys) + 23 Phe-tRNA(Phe) + 13 Pro-tRNA(Pro) + 32 Ser-tRNA(Ser) + 21 Thr-tRNA(Thr) + 10 Asp-tRNA(Asp) + 15 s_0428 + 10 s_0748 -> 1262 H+ + 631 ADP + 1262 phosphate + 631 GDP + 25 tRNA(Val), cytoplasmic + 15 tRNA(Ile), cytoplasmic + 24 tRNA(Leu), cytoplasmic + 8 tRNA(Trp), cytoplasmic + 9 tRNA(Met), cytoplasmic + 4 tRNA(Cys), cytoplasmic + 4 tRNA(His), cytoplasmic + 15 tRNA(Tyr), cytoplasmic + 22 tRNA(Ala), cytoplasmic + 7 tRNA(Asn), cytoplasmic + 11 tRNA(Gln), cytoplasmic + 26 tRNA(Gly), cytoplasmic + 21 tRNA(Lys), cytoplasmic + 23 tRNA(Phe), cytoplasmic + 13 tRNA(Pro), cytoplasmic + 32 tRNA(Ser), cytoplasmic + 21 tRNA(Thr), cytoplasmic + 10 tRNA(Asp), cytoplasmic + KLMA 80068 peptide + 15 s_1583 + 10 s_1591  (cytoplasm)

15658. r_KLMA_80071_peptide_translation
   1179 ATP + 2358 H2O + 1179 GTP + 26 Val-tRNA(Val) + 45 Ile-tRNA(Ile) + 58 Leu-tRNA(Leu) + 16 Trp-tRNA(Trp) + 19 Met-tRNA(Met) + 13 Cys-tRNA(Cys) + 9 His-tRNA(His) + 36 Tyr-tRNA(Tyr) + 45 Ala-tRNA(Ala) + 23 Asn-tRNA(Asn) + 15 Gln-tRNA(Gln) + 54 Gly-tRNA(Gly) + 20 Lys-tRNA(Lys) + 34 Phe-tRNA(Phe) + 24 Pro-tRNA(Pro) + 44 Ser-tRNA(Ser) + 32 Thr-tRNA(Thr) + 26 Asp-tRNA(Asp) + 21 s_0428 + 29 s_0748 -> 2358 H+ + 1179 ADP + 2358 phosphate + 1179 GDP + 26 tRNA(Val), cytoplasmic + 45 tRNA(Ile), cytoplasmic + 58 tRNA(Leu), cytoplasmic + 16 tRNA(Trp), cytoplasmic + 19 tRNA(Met), cytoplasmic + 13 tRNA(Cys), cytoplasmic + 9 tRNA(His), cytoplasmic + 36 tRNA(Tyr), cytoplasmic + 45 tRNA(Ala), cytoplasmic + 23 tRNA(Asn), cytoplasmic + 15 tRNA(Gln), cytoplasmic + 54 tRNA(Gly), cytoplasmic + 20 tRNA(Lys), cytoplasmic + 34 tRNA(Phe), cytoplasmic + 24 tRNA(Pro), cytoplasmic + 44 tRNA(Ser), cytoplasmic + 32 tRNA(Thr), cytoplasmic + 26 tRNA(Asp), cytoplasmic + KLMA 80071 peptide + 21 s_1583 + 29 s_1591  (cytoplasm)

15659. r_KLMA_80074_peptide_translation
   1033 ATP + 2066 H2O + 1033 GTP + 29 Val-tRNA(Val) + 46 Ile-tRNA(Ile) + 58 Leu-tRNA(Leu) + 7 Trp-tRNA(Trp) + 16 Met-tRNA(Met) + 16 Cys-tRNA(Cys) + 8 His-tRNA(His) + 26 Tyr-tRNA(Tyr) + 27 Ala-tRNA(Ala) + 17 Asn-tRNA(Asn) + 22 Gln-tRNA(Gln) + 32 Gly-tRNA(Gly) + 24 Lys-tRNA(Lys) + 32 Phe-tRNA(Phe) + 14 Pro-tRNA(Pro) + 45 Ser-tRNA(Ser) + 39 Thr-tRNA(Thr) + 12 Asp-tRNA(Asp) + 19 s_0428 + 27 s_0748 -> 2066 H+ + 1033 ADP + 2066 phosphate + 1033 GDP + 29 tRNA(Val), cytoplasmic + 46 tRNA(Ile), cytoplasmic + 58 tRNA(Leu), cytoplasmic + 7 tRNA(Trp), cytoplasmic + 16 tRNA(Met), cytoplasmic + 16 tRNA(Cys), cytoplasmic + 8 tRNA(His), cytoplasmic + 26 tRNA(Tyr), cytoplasmic + 27 tRNA(Ala), cytoplasmic + 17 tRNA(Asn), cytoplasmic + 22 tRNA(Gln), cytoplasmic + 32 tRNA(Gly), cytoplasmic + 24 tRNA(Lys), cytoplasmic + 32 tRNA(Phe), cytoplasmic + 14 tRNA(Pro), cytoplasmic + 45 tRNA(Ser), cytoplasmic + 39 tRNA(Thr), cytoplasmic + 12 tRNA(Asp), cytoplasmic + KLMA 80074 peptide + 19 s_1583 + 27 s_1591  (cytoplasm)

15660. r_KLMA_80099_peptide_translation
   755 ATP + 1510 H2O + 755 GTP + 26 Val-tRNA(Val) + 26 Ile-tRNA(Ile) + 18 Leu-tRNA(Leu) + 10 Met-tRNA(Met) + 5 Cys-tRNA(Cys) + 7 His-tRNA(His) + 8 Tyr-tRNA(Tyr) + 29 Ala-tRNA(Ala) + 12 Asn-tRNA(Asn) + 14 Gln-tRNA(Gln) + 36 Gly-tRNA(Gly) + 24 Lys-tRNA(Lys) + 17 Phe-tRNA(Phe) + 22 Pro-tRNA(Pro) + 35 Ser-tRNA(Ser) + 22 Thr-tRNA(Thr) + 20 Asp-tRNA(Asp) + 21 s_0428 + 25 s_0748 -> 1510 H+ + 755 ADP + 1510 phosphate + 755 GDP + 26 tRNA(Val), cytoplasmic + 26 tRNA(Ile), cytoplasmic + 18 tRNA(Leu), cytoplasmic + 10 tRNA(Met), cytoplasmic + 5 tRNA(Cys), cytoplasmic + 7 tRNA(His), cytoplasmic + 8 tRNA(Tyr), cytoplasmic + 29 tRNA(Ala), cytoplasmic + 12 tRNA(Asn), cytoplasmic + 14 tRNA(Gln), cytoplasmic + 36 tRNA(Gly), cytoplasmic + 24 tRNA(Lys), cytoplasmic + 17 tRNA(Phe), cytoplasmic + 22 tRNA(Pro), cytoplasmic + 35 tRNA(Ser), cytoplasmic + 22 tRNA(Thr), cytoplasmic + 20 tRNA(Asp), cytoplasmic + KLMA 80099 peptide + 21 s_1583 + 25 s_1591  (cytoplasm)

15661. r_KLMA_80101_peptide_translation
   1145 ATP + 2290 H2O + 1145 GTP + 42 Val-tRNA(Val) + 44 Ile-tRNA(Ile) + 63 Leu-tRNA(Leu) + 6 Trp-tRNA(Trp) + 27 Met-tRNA(Met) + 3 Cys-tRNA(Cys) + 10 His-tRNA(His) + 23 Tyr-tRNA(Tyr) + 41 Ala-tRNA(Ala) + 17 Asn-tRNA(Asn) + 16 Gln-tRNA(Gln) + 51 Gly-tRNA(Gly) + 26 Lys-tRNA(Lys) + 34 Phe-tRNA(Phe) + 13 Pro-tRNA(Pro) + 51 Ser-tRNA(Ser) + 29 Thr-tRNA(Thr) + 15 Asp-tRNA(Asp) + 29 s_0428 + 32 s_0748 -> 2290 H+ + 1145 ADP + 2290 phosphate + 1145 GDP + 42 tRNA(Val), cytoplasmic + 44 tRNA(Ile), cytoplasmic + 63 tRNA(Leu), cytoplasmic + 6 tRNA(Trp), cytoplasmic + 27 tRNA(Met), cytoplasmic + 3 tRNA(Cys), cytoplasmic + 10 tRNA(His), cytoplasmic + 23 tRNA(Tyr), cytoplasmic + 41 tRNA(Ala), cytoplasmic + 17 tRNA(Asn), cytoplasmic + 16 tRNA(Gln), cytoplasmic + 51 tRNA(Gly), cytoplasmic + 26 tRNA(Lys), cytoplasmic + 34 tRNA(Phe), cytoplasmic + 13 tRNA(Pro), cytoplasmic + 51 tRNA(Ser), cytoplasmic + 29 tRNA(Thr), cytoplasmic + 15 tRNA(Asp), cytoplasmic + KLMA 80101 peptide + 29 s_1583 + 32 s_1591  (cytoplasm)

15662. r_KLMA_80106_peptide_translation
   591 ATP + 1182 H2O + 591 GTP + 10 Val-tRNA(Val) + 22 Ile-tRNA(Ile) + 32 Leu-tRNA(Leu) + 4 Trp-tRNA(Trp) + 10 Met-tRNA(Met) + 2 Cys-tRNA(Cys) + 5 His-tRNA(His) + 13 Tyr-tRNA(Tyr) + 22 Ala-tRNA(Ala) + 11 Asn-tRNA(Asn) + 10 Gln-tRNA(Gln) + 21 Gly-tRNA(Gly) + 16 Lys-tRNA(Lys) + 15 Phe-tRNA(Phe) + 11 Pro-tRNA(Pro) + 27 Ser-tRNA(Ser) + 31 Thr-tRNA(Thr) + 9 Asp-tRNA(Asp) + 17 s_0428 + 7 s_0748 -> 1182 H+ + 591 ADP + 1182 phosphate + 591 GDP + 10 tRNA(Val), cytoplasmic + 22 tRNA(Ile), cytoplasmic + 32 tRNA(Leu), cytoplasmic + 4 tRNA(Trp), cytoplasmic + 10 tRNA(Met), cytoplasmic + 2 tRNA(Cys), cytoplasmic + 5 tRNA(His), cytoplasmic + 13 tRNA(Tyr), cytoplasmic + 22 tRNA(Ala), cytoplasmic + 11 tRNA(Asn), cytoplasmic + 10 tRNA(Gln), cytoplasmic + 21 tRNA(Gly), cytoplasmic + 16 tRNA(Lys), cytoplasmic + 15 tRNA(Phe), cytoplasmic + 11 tRNA(Pro), cytoplasmic + 27 tRNA(Ser), cytoplasmic + 31 tRNA(Thr), cytoplasmic + 9 tRNA(Asp), cytoplasmic + KLMA 80106 peptide + 17 s_1583 + 7 s_1591  (cytoplasm)

15663. r_KLMA_80113_peptide_translation
   1113 ATP + 2226 H2O + 1113 GTP + 19 Val-tRNA(Val) + 34 Ile-tRNA(Ile) + 49 Leu-tRNA(Leu) + 12 Trp-tRNA(Trp) + 15 Met-tRNA(Met) + 3 Cys-tRNA(Cys) + 13 His-tRNA(His) + 28 Tyr-tRNA(Tyr) + 32 Ala-tRNA(Ala) + 22 Asn-tRNA(Asn) + 15 Gln-tRNA(Gln) + 48 Gly-tRNA(Gly) + 41 Lys-tRNA(Lys) + 29 Phe-tRNA(Phe) + 35 Pro-tRNA(Pro) + 25 Ser-tRNA(Ser) + 36 Thr-tRNA(Thr) + 39 Asp-tRNA(Asp) + 19 s_0428 + 42 s_0748 -> 2226 H+ + 1113 ADP + 2226 phosphate + 1113 GDP + 19 tRNA(Val), cytoplasmic + 34 tRNA(Ile), cytoplasmic + 49 tRNA(Leu), cytoplasmic + 12 tRNA(Trp), cytoplasmic + 15 tRNA(Met), cytoplasmic + 3 tRNA(Cys), cytoplasmic + 13 tRNA(His), cytoplasmic + 28 tRNA(Tyr), cytoplasmic + 32 tRNA(Ala), cytoplasmic + 22 tRNA(Asn), cytoplasmic + 15 tRNA(Gln), cytoplasmic + 48 tRNA(Gly), cytoplasmic + 41 tRNA(Lys), cytoplasmic + 29 tRNA(Phe), cytoplasmic + 35 tRNA(Pro), cytoplasmic + 25 tRNA(Ser), cytoplasmic + 36 tRNA(Thr), cytoplasmic + 39 tRNA(Asp), cytoplasmic + KLMA 80113 peptide + 19 s_1583 + 42 s_1591  (cytoplasm)

15664. r_KLMA_80122_peptide_translation
   781 ATP + 1562 H2O + 781 GTP + 26 Val-tRNA(Val) + 31 Ile-tRNA(Ile) + 53 Leu-tRNA(Leu) + 7 Trp-tRNA(Trp) + 10 Met-tRNA(Met) + 4 Cys-tRNA(Cys) + 6 His-tRNA(His) + 15 Tyr-tRNA(Tyr) + 21 Ala-tRNA(Ala) + 19 Asn-tRNA(Asn) + 8 Gln-tRNA(Gln) + 33 Gly-tRNA(Gly) + 8 Lys-tRNA(Lys) + 27 Phe-tRNA(Phe) + 11 Pro-tRNA(Pro) + 31 Ser-tRNA(Ser) + 35 Thr-tRNA(Thr) + 15 Asp-tRNA(Asp) + 13 s_0428 + 17 s_0748 -> 1562 H+ + 781 ADP + 1562 phosphate + 781 GDP + 26 tRNA(Val), cytoplasmic + 31 tRNA(Ile), cytoplasmic + 53 tRNA(Leu), cytoplasmic + 7 tRNA(Trp), cytoplasmic + 10 tRNA(Met), cytoplasmic + 4 tRNA(Cys), cytoplasmic + 6 tRNA(His), cytoplasmic + 15 tRNA(Tyr), cytoplasmic + 21 tRNA(Ala), cytoplasmic + 19 tRNA(Asn), cytoplasmic + 8 tRNA(Gln), cytoplasmic + 33 tRNA(Gly), cytoplasmic + 8 tRNA(Lys), cytoplasmic + 27 tRNA(Phe), cytoplasmic + 11 tRNA(Pro), cytoplasmic + 31 tRNA(Ser), cytoplasmic + 35 tRNA(Thr), cytoplasmic + 15 tRNA(Asp), cytoplasmic + KLMA 80122 peptide + 13 s_1583 + 17 s_1591  (cytoplasm)

15665. r_KLMA_80123_peptide_translation
   819 ATP + 1638 H2O + 819 GTP + 40 Val-tRNA(Val) + 25 Ile-tRNA(Ile) + 38 Leu-tRNA(Leu) + 9 Trp-tRNA(Trp) + 15 Met-tRNA(Met) + 9 Cys-tRNA(Cys) + 8 His-tRNA(His) + 25 Tyr-tRNA(Tyr) + 20 Ala-tRNA(Ala) + 10 Asn-tRNA(Asn) + 11 Gln-tRNA(Gln) + 21 Gly-tRNA(Gly) + 19 Lys-tRNA(Lys) + 23 Phe-tRNA(Phe) + 4 Pro-tRNA(Pro) + 37 Ser-tRNA(Ser) + 22 Thr-tRNA(Thr) + 22 Asp-tRNA(Asp) + 26 s_0428 + 25 s_0748 -> 1638 H+ + 819 ADP + 1638 phosphate + 819 GDP + 40 tRNA(Val), cytoplasmic + 25 tRNA(Ile), cytoplasmic + 38 tRNA(Leu), cytoplasmic + 9 tRNA(Trp), cytoplasmic + 15 tRNA(Met), cytoplasmic + 9 tRNA(Cys), cytoplasmic + 8 tRNA(His), cytoplasmic + 25 tRNA(Tyr), cytoplasmic + 20 tRNA(Ala), cytoplasmic + 10 tRNA(Asn), cytoplasmic + 11 tRNA(Gln), cytoplasmic + 21 tRNA(Gly), cytoplasmic + 19 tRNA(Lys), cytoplasmic + 23 tRNA(Phe), cytoplasmic + 4 tRNA(Pro), cytoplasmic + 37 tRNA(Ser), cytoplasmic + 22 tRNA(Thr), cytoplasmic + 22 tRNA(Asp), cytoplasmic + KLMA 80123 peptide + 26 s_1583 + 25 s_1591  (cytoplasm)

15666. r_KLMA_80130_peptide_translation
   741 ATP + 1482 H2O + 741 GTP + 33 Val-tRNA(Val) + 24 Ile-tRNA(Ile) + 34 Leu-tRNA(Leu) + Trp-tRNA(Trp) + 5 Met-tRNA(Met) + 4 Cys-tRNA(Cys) + 5 His-tRNA(His) + 11 Tyr-tRNA(Tyr) + 34 Ala-tRNA(Ala) + 14 Asn-tRNA(Asn) + 14 Gln-tRNA(Gln) + 31 Gly-tRNA(Gly) + 25 Lys-tRNA(Lys) + 9 Phe-tRNA(Phe) + 16 Pro-tRNA(Pro) + 21 Ser-tRNA(Ser) + 24 Thr-tRNA(Thr) + 21 Asp-tRNA(Asp) + 19 s_0428 + 25 s_0748 -> 1482 H+ + 741 ADP + 1482 phosphate + 741 GDP + 33 tRNA(Val), cytoplasmic + 24 tRNA(Ile), cytoplasmic + 34 tRNA(Leu), cytoplasmic + tRNA(Trp), cytoplasmic + 5 tRNA(Met), cytoplasmic + 4 tRNA(Cys), cytoplasmic + 5 tRNA(His), cytoplasmic + 11 tRNA(Tyr), cytoplasmic + 34 tRNA(Ala), cytoplasmic + 14 tRNA(Asn), cytoplasmic + 14 tRNA(Gln), cytoplasmic + 31 tRNA(Gly), cytoplasmic + 25 tRNA(Lys), cytoplasmic + 9 tRNA(Phe), cytoplasmic + 16 tRNA(Pro), cytoplasmic + 21 tRNA(Ser), cytoplasmic + 24 tRNA(Thr), cytoplasmic + 21 tRNA(Asp), cytoplasmic + KLMA 80130 peptide + 19 s_1583 + 25 s_1591  (cytoplasm)

15667. r_KLMA_80139_peptide_translation
   725 ATP + 1450 H2O + 725 GTP + 31 Val-tRNA(Val) + 27 Ile-tRNA(Ile) + 29 Leu-tRNA(Leu) + 2 Trp-tRNA(Trp) + 9 Met-tRNA(Met) + Cys-tRNA(Cys) + 7 His-tRNA(His) + 8 Tyr-tRNA(Tyr) + 31 Ala-tRNA(Ala) + 22 Asn-tRNA(Asn) + 9 Gln-tRNA(Gln) + 32 Gly-tRNA(Gly) + 29 Lys-tRNA(Lys) + 13 Phe-tRNA(Phe) + 13 Pro-tRNA(Pro) + 26 Ser-tRNA(Ser) + 20 Thr-tRNA(Thr) + 18 Asp-tRNA(Asp) + 13 s_0428 + 22 s_0748 -> 1450 H+ + 725 ADP + 1450 phosphate + 725 GDP + 31 tRNA(Val), cytoplasmic + 27 tRNA(Ile), cytoplasmic + 29 tRNA(Leu), cytoplasmic + 2 tRNA(Trp), cytoplasmic + 9 tRNA(Met), cytoplasmic + tRNA(Cys), cytoplasmic + 7 tRNA(His), cytoplasmic + 8 tRNA(Tyr), cytoplasmic + 31 tRNA(Ala), cytoplasmic + 22 tRNA(Asn), cytoplasmic + 9 tRNA(Gln), cytoplasmic + 32 tRNA(Gly), cytoplasmic + 29 tRNA(Lys), cytoplasmic + 13 tRNA(Phe), cytoplasmic + 13 tRNA(Pro), cytoplasmic + 26 tRNA(Ser), cytoplasmic + 20 tRNA(Thr), cytoplasmic + 18 tRNA(Asp), cytoplasmic + KLMA 80139 peptide + 13 s_1583 + 22 s_1591  (cytoplasm)

15668. r_KLMA_80142_peptide_translation
   437 ATP + 874 H2O + 437 GTP + 16 Val-tRNA(Val) + 11 Ile-tRNA(Ile) + 26 Leu-tRNA(Leu) + Trp-tRNA(Trp) + 5 Met-tRNA(Met) + 7 Cys-tRNA(Cys) + 8 His-tRNA(His) + 6 Tyr-tRNA(Tyr) + 10 Ala-tRNA(Ala) + 18 Asn-tRNA(Asn) + 11 Gln-tRNA(Gln) + 10 Gly-tRNA(Gly) + 17 Lys-tRNA(Lys) + 8 Phe-tRNA(Phe) + 8 Pro-tRNA(Pro) + 15 Ser-tRNA(Ser) + 10 Thr-tRNA(Thr) + 14 Asp-tRNA(Asp) + 4 s_0428 + 13 s_0748 -> 874 H+ + 437 ADP + 874 phosphate + 437 GDP + 16 tRNA(Val), cytoplasmic + 11 tRNA(Ile), cytoplasmic + 26 tRNA(Leu), cytoplasmic + tRNA(Trp), cytoplasmic + 5 tRNA(Met), cytoplasmic + 7 tRNA(Cys), cytoplasmic + 8 tRNA(His), cytoplasmic + 6 tRNA(Tyr), cytoplasmic + 10 tRNA(Ala), cytoplasmic + 18 tRNA(Asn), cytoplasmic + 11 tRNA(Gln), cytoplasmic + 10 tRNA(Gly), cytoplasmic + 17 tRNA(Lys), cytoplasmic + 8 tRNA(Phe), cytoplasmic + 8 tRNA(Pro), cytoplasmic + 15 tRNA(Ser), cytoplasmic + 10 tRNA(Thr), cytoplasmic + 14 tRNA(Asp), cytoplasmic + KLMA 80142 peptide + 4 s_1583 + 13 s_1591  (cytoplasm)

15669. r_KLMA_80149_peptide_translation
   1313 ATP + 2626 H2O + 1313 GTP + 42 Val-tRNA(Val) + 36 Ile-tRNA(Ile) + 58 Leu-tRNA(Leu) + 14 Trp-tRNA(Trp) + 8 Met-tRNA(Met) + 8 Cys-tRNA(Cys) + 15 His-tRNA(His) + 22 Tyr-tRNA(Tyr) + 47 Ala-tRNA(Ala) + 28 Asn-tRNA(Asn) + 23 Gln-tRNA(Gln) + 28 Gly-tRNA(Gly) + 41 Lys-tRNA(Lys) + 44 Phe-tRNA(Phe) + 35 Pro-tRNA(Pro) + 55 Ser-tRNA(Ser) + 42 Thr-tRNA(Thr) + 44 Asp-tRNA(Asp) + 25 s_0428 + 41 s_0748 -> 2626 H+ + 1313 ADP + 2626 phosphate + 1313 GDP + 42 tRNA(Val), cytoplasmic + 36 tRNA(Ile), cytoplasmic + 58 tRNA(Leu), cytoplasmic + 14 tRNA(Trp), cytoplasmic + 8 tRNA(Met), cytoplasmic + 8 tRNA(Cys), cytoplasmic + 15 tRNA(His), cytoplasmic + 22 tRNA(Tyr), cytoplasmic + 47 tRNA(Ala), cytoplasmic + 28 tRNA(Asn), cytoplasmic + 23 tRNA(Gln), cytoplasmic + 28 tRNA(Gly), cytoplasmic + 41 tRNA(Lys), cytoplasmic + 44 tRNA(Phe), cytoplasmic + 35 tRNA(Pro), cytoplasmic + 55 tRNA(Ser), cytoplasmic + 42 tRNA(Thr), cytoplasmic + 44 tRNA(Asp), cytoplasmic + KLMA 80149 peptide + 25 s_1583 + 41 s_1591  (cytoplasm)

15670. r_KLMA_80151_peptide_translation
   1143 ATP + 2286 H2O + 1143 GTP + 30 Val-tRNA(Val) + 48 Ile-tRNA(Ile) + 58 Leu-tRNA(Leu) + 12 Trp-tRNA(Trp) + 11 Met-tRNA(Met) + 7 Cys-tRNA(Cys) + 8 His-tRNA(His) + 24 Tyr-tRNA(Tyr) + 30 Ala-tRNA(Ala) + 34 Asn-tRNA(Asn) + 9 Gln-tRNA(Gln) + 27 Gly-tRNA(Gly) + 48 Lys-tRNA(Lys) + 37 Phe-tRNA(Phe) + 22 Pro-tRNA(Pro) + 51 Ser-tRNA(Ser) + 27 Thr-tRNA(Thr) + 31 Asp-tRNA(Asp) + 28 s_0428 + 29 s_0748 -> 2286 H+ + 1143 ADP + 2286 phosphate + 1143 GDP + 30 tRNA(Val), cytoplasmic + 48 tRNA(Ile), cytoplasmic + 58 tRNA(Leu), cytoplasmic + 12 tRNA(Trp), cytoplasmic + 11 tRNA(Met), cytoplasmic + 7 tRNA(Cys), cytoplasmic + 8 tRNA(His), cytoplasmic + 24 tRNA(Tyr), cytoplasmic + 30 tRNA(Ala), cytoplasmic + 34 tRNA(Asn), cytoplasmic + 9 tRNA(Gln), cytoplasmic + 27 tRNA(Gly), cytoplasmic + 48 tRNA(Lys), cytoplasmic + 37 tRNA(Phe), cytoplasmic + 22 tRNA(Pro), cytoplasmic + 51 tRNA(Ser), cytoplasmic + 27 tRNA(Thr), cytoplasmic + 31 tRNA(Asp), cytoplasmic + KLMA 80151 peptide + 28 s_1583 + 29 s_1591  (cytoplasm)

15671. r_KLMA_80153_peptide_translation
   1113 ATP + 2226 H2O + 1113 GTP + 19 Val-tRNA(Val) + 34 Ile-tRNA(Ile) + 49 Leu-tRNA(Leu) + 12 Trp-tRNA(Trp) + 15 Met-tRNA(Met) + 3 Cys-tRNA(Cys) + 13 His-tRNA(His) + 28 Tyr-tRNA(Tyr) + 32 Ala-tRNA(Ala) + 22 Asn-tRNA(Asn) + 15 Gln-tRNA(Gln) + 48 Gly-tRNA(Gly) + 41 Lys-tRNA(Lys) + 29 Phe-tRNA(Phe) + 35 Pro-tRNA(Pro) + 25 Ser-tRNA(Ser) + 36 Thr-tRNA(Thr) + 39 Asp-tRNA(Asp) + 19 s_0428 + 42 s_0748 -> 2226 H+ + 1113 ADP + 2226 phosphate + 1113 GDP + 19 tRNA(Val), cytoplasmic + 34 tRNA(Ile), cytoplasmic + 49 tRNA(Leu), cytoplasmic + 12 tRNA(Trp), cytoplasmic + 15 tRNA(Met), cytoplasmic + 3 tRNA(Cys), cytoplasmic + 13 tRNA(His), cytoplasmic + 28 tRNA(Tyr), cytoplasmic + 32 tRNA(Ala), cytoplasmic + 22 tRNA(Asn), cytoplasmic + 15 tRNA(Gln), cytoplasmic + 48 tRNA(Gly), cytoplasmic + 41 tRNA(Lys), cytoplasmic + 29 tRNA(Phe), cytoplasmic + 35 tRNA(Pro), cytoplasmic + 25 tRNA(Ser), cytoplasmic + 36 tRNA(Thr), cytoplasmic + 39 tRNA(Asp), cytoplasmic + KLMA 80153 peptide + 19 s_1583 + 42 s_1591  (cytoplasm)

15672. r_KLMA_80159_peptide_translation
   303 ATP + 606 H2O + 303 GTP + 10 Val-tRNA(Val) + 8 Ile-tRNA(Ile) + 12 Leu-tRNA(Leu) + 6 Trp-tRNA(Trp) + 3 Met-tRNA(Met) + His-tRNA(His) + 5 Tyr-tRNA(Tyr) + 18 Ala-tRNA(Ala) + 3 Asn-tRNA(Asn) + 10 Gln-tRNA(Gln) + 10 Gly-tRNA(Gly) + 12 Lys-tRNA(Lys) + 2 Phe-tRNA(Phe) + 9 Pro-tRNA(Pro) + 14 Ser-tRNA(Ser) + 5 Thr-tRNA(Thr) + 6 Asp-tRNA(Asp) + 9 s_0428 + 8 s_0748 -> 606 H+ + 303 ADP + 606 phosphate + 303 GDP + 10 tRNA(Val), cytoplasmic + 8 tRNA(Ile), cytoplasmic + 12 tRNA(Leu), cytoplasmic + 6 tRNA(Trp), cytoplasmic + 3 tRNA(Met), cytoplasmic + tRNA(His), cytoplasmic + 5 tRNA(Tyr), cytoplasmic + 18 tRNA(Ala), cytoplasmic + 3 tRNA(Asn), cytoplasmic + 10 tRNA(Gln), cytoplasmic + 10 tRNA(Gly), cytoplasmic + 12 tRNA(Lys), cytoplasmic + 2 tRNA(Phe), cytoplasmic + 9 tRNA(Pro), cytoplasmic + 14 tRNA(Ser), cytoplasmic + 5 tRNA(Thr), cytoplasmic + 6 tRNA(Asp), cytoplasmic + KLMA 80159 peptide + 9 s_1583 + 8 s_1591  (cytoplasm)

15673. r_KLMA_80165_peptide_translation
   781 ATP + 1562 H2O + 781 GTP + 23 Val-tRNA(Val) + 31 Ile-tRNA(Ile) + 46 Leu-tRNA(Leu) + Trp-tRNA(Trp) + 6 Met-tRNA(Met) + 6 Cys-tRNA(Cys) + 4 His-tRNA(His) + 16 Tyr-tRNA(Tyr) + 22 Ala-tRNA(Ala) + 23 Asn-tRNA(Asn) + 12 Gln-tRNA(Gln) + 21 Gly-tRNA(Gly) + 27 Lys-tRNA(Lys) + 11 Phe-tRNA(Phe) + 19 Pro-tRNA(Pro) + 23 Ser-tRNA(Ser) + 25 Thr-tRNA(Thr) + 25 Asp-tRNA(Asp) + 19 s_0428 + 30 s_0748 -> 1562 H+ + 781 ADP + 1562 phosphate + 781 GDP + 23 tRNA(Val), cytoplasmic + 31 tRNA(Ile), cytoplasmic + 46 tRNA(Leu), cytoplasmic + tRNA(Trp), cytoplasmic + 6 tRNA(Met), cytoplasmic + 6 tRNA(Cys), cytoplasmic + 4 tRNA(His), cytoplasmic + 16 tRNA(Tyr), cytoplasmic + 22 tRNA(Ala), cytoplasmic + 23 tRNA(Asn), cytoplasmic + 12 tRNA(Gln), cytoplasmic + 21 tRNA(Gly), cytoplasmic + 27 tRNA(Lys), cytoplasmic + 11 tRNA(Phe), cytoplasmic + 19 tRNA(Pro), cytoplasmic + 23 tRNA(Ser), cytoplasmic + 25 tRNA(Thr), cytoplasmic + 25 tRNA(Asp), cytoplasmic + KLMA 80165 peptide + 19 s_1583 + 30 s_1591  (cytoplasm)

15674. r_KLMA_80174_peptide_translation
   1099 ATP + 2198 H2O + 1099 GTP + 39 Val-tRNA(Val) + 44 Ile-tRNA(Ile) + 55 Leu-tRNA(Leu) + 8 Trp-tRNA(Trp) + 20 Met-tRNA(Met) + 12 Cys-tRNA(Cys) + His-tRNA(His) + 24 Tyr-tRNA(Tyr) + 44 Ala-tRNA(Ala) + 17 Asn-tRNA(Asn) + 15 Gln-tRNA(Gln) + 45 Gly-tRNA(Gly) + 30 Lys-tRNA(Lys) + 34 Phe-tRNA(Phe) + 19 Pro-tRNA(Pro) + 48 Ser-tRNA(Ser) + 31 Thr-tRNA(Thr) + 22 Asp-tRNA(Asp) + 21 s_0428 + 20 s_0748 -> 2198 H+ + 1099 ADP + 2198 phosphate + 1099 GDP + 39 tRNA(Val), cytoplasmic + 44 tRNA(Ile), cytoplasmic + 55 tRNA(Leu), cytoplasmic + 8 tRNA(Trp), cytoplasmic + 20 tRNA(Met), cytoplasmic + 12 tRNA(Cys), cytoplasmic + tRNA(His), cytoplasmic + 24 tRNA(Tyr), cytoplasmic + 44 tRNA(Ala), cytoplasmic + 17 tRNA(Asn), cytoplasmic + 15 tRNA(Gln), cytoplasmic + 45 tRNA(Gly), cytoplasmic + 30 tRNA(Lys), cytoplasmic + 34 tRNA(Phe), cytoplasmic + 19 tRNA(Pro), cytoplasmic + 48 tRNA(Ser), cytoplasmic + 31 tRNA(Thr), cytoplasmic + 22 tRNA(Asp), cytoplasmic + KLMA 80174 peptide + 21 s_1583 + 20 s_1591  (cytoplasm)

15675. r_KLMA_80178_peptide_translation
   1113 ATP + 2226 H2O + 1113 GTP + 19 Val-tRNA(Val) + 34 Ile-tRNA(Ile) + 49 Leu-tRNA(Leu) + 12 Trp-tRNA(Trp) + 15 Met-tRNA(Met) + 3 Cys-tRNA(Cys) + 13 His-tRNA(His) + 28 Tyr-tRNA(Tyr) + 32 Ala-tRNA(Ala) + 22 Asn-tRNA(Asn) + 15 Gln-tRNA(Gln) + 48 Gly-tRNA(Gly) + 41 Lys-tRNA(Lys) + 29 Phe-tRNA(Phe) + 35 Pro-tRNA(Pro) + 25 Ser-tRNA(Ser) + 36 Thr-tRNA(Thr) + 39 Asp-tRNA(Asp) + 19 s_0428 + 42 s_0748 -> 2226 H+ + 1113 ADP + 2226 phosphate + 1113 GDP + 19 tRNA(Val), cytoplasmic + 34 tRNA(Ile), cytoplasmic + 49 tRNA(Leu), cytoplasmic + 12 tRNA(Trp), cytoplasmic + 15 tRNA(Met), cytoplasmic + 3 tRNA(Cys), cytoplasmic + 13 tRNA(His), cytoplasmic + 28 tRNA(Tyr), cytoplasmic + 32 tRNA(Ala), cytoplasmic + 22 tRNA(Asn), cytoplasmic + 15 tRNA(Gln), cytoplasmic + 48 tRNA(Gly), cytoplasmic + 41 tRNA(Lys), cytoplasmic + 29 tRNA(Phe), cytoplasmic + 35 tRNA(Pro), cytoplasmic + 25 tRNA(Ser), cytoplasmic + 36 tRNA(Thr), cytoplasmic + 39 tRNA(Asp), cytoplasmic + KLMA 80178 peptide + 19 s_1583 + 42 s_1591  (cytoplasm)

15676. r_KLMA_80179_peptide_translation
   1029 ATP + 2058 H2O + 1029 GTP + 38 Val-tRNA(Val) + 42 Ile-tRNA(Ile) + 54 Leu-tRNA(Leu) + 6 Trp-tRNA(Trp) + 14 Met-tRNA(Met) + 15 Cys-tRNA(Cys) + 4 His-tRNA(His) + 22 Tyr-tRNA(Tyr) + 25 Ala-tRNA(Ala) + 18 Asn-tRNA(Asn) + 7 Gln-tRNA(Gln) + 44 Gly-tRNA(Gly) + 28 Lys-tRNA(Lys) + 39 Phe-tRNA(Phe) + 16 Pro-tRNA(Pro) + 55 Ser-tRNA(Ser) + 33 Thr-tRNA(Thr) + 19 Asp-tRNA(Asp) + 14 s_0428 + 21 s_0748 -> 2058 H+ + 1029 ADP + 2058 phosphate + 1029 GDP + 38 tRNA(Val), cytoplasmic + 42 tRNA(Ile), cytoplasmic + 54 tRNA(Leu), cytoplasmic + 6 tRNA(Trp), cytoplasmic + 14 tRNA(Met), cytoplasmic + 15 tRNA(Cys), cytoplasmic + 4 tRNA(His), cytoplasmic + 22 tRNA(Tyr), cytoplasmic + 25 tRNA(Ala), cytoplasmic + 18 tRNA(Asn), cytoplasmic + 7 tRNA(Gln), cytoplasmic + 44 tRNA(Gly), cytoplasmic + 28 tRNA(Lys), cytoplasmic + 39 tRNA(Phe), cytoplasmic + 16 tRNA(Pro), cytoplasmic + 55 tRNA(Ser), cytoplasmic + 33 tRNA(Thr), cytoplasmic + 19 tRNA(Asp), cytoplasmic + KLMA 80179 peptide + 14 s_1583 + 21 s_1591  (cytoplasm)

15677. r_KLMA_80180_peptide_translation
   1113 ATP + 2226 H2O + 1113 GTP + 19 Val-tRNA(Val) + 34 Ile-tRNA(Ile) + 49 Leu-tRNA(Leu) + 12 Trp-tRNA(Trp) + 15 Met-tRNA(Met) + 3 Cys-tRNA(Cys) + 13 His-tRNA(His) + 28 Tyr-tRNA(Tyr) + 32 Ala-tRNA(Ala) + 22 Asn-tRNA(Asn) + 15 Gln-tRNA(Gln) + 48 Gly-tRNA(Gly) + 41 Lys-tRNA(Lys) + 29 Phe-tRNA(Phe) + 35 Pro-tRNA(Pro) + 25 Ser-tRNA(Ser) + 36 Thr-tRNA(Thr) + 39 Asp-tRNA(Asp) + 19 s_0428 + 42 s_0748 -> 2226 H+ + 1113 ADP + 2226 phosphate + 1113 GDP + 19 tRNA(Val), cytoplasmic + 34 tRNA(Ile), cytoplasmic + 49 tRNA(Leu), cytoplasmic + 12 tRNA(Trp), cytoplasmic + 15 tRNA(Met), cytoplasmic + 3 tRNA(Cys), cytoplasmic + 13 tRNA(His), cytoplasmic + 28 tRNA(Tyr), cytoplasmic + 32 tRNA(Ala), cytoplasmic + 22 tRNA(Asn), cytoplasmic + 15 tRNA(Gln), cytoplasmic + 48 tRNA(Gly), cytoplasmic + 41 tRNA(Lys), cytoplasmic + 29 tRNA(Phe), cytoplasmic + 35 tRNA(Pro), cytoplasmic + 25 tRNA(Ser), cytoplasmic + 36 tRNA(Thr), cytoplasmic + 39 tRNA(Asp), cytoplasmic + KLMA 80180 peptide + 19 s_1583 + 42 s_1591  (cytoplasm)

15678. r_KLMA_80185_peptide_translation
   627 ATP + 1254 H2O + 627 GTP + 18 Val-tRNA(Val) + 12 Ile-tRNA(Ile) + 22 Leu-tRNA(Leu) + 10 Trp-tRNA(Trp) + 6 Met-tRNA(Met) + 4 Cys-tRNA(Cys) + 2 His-tRNA(His) + 12 Tyr-tRNA(Tyr) + 34 Ala-tRNA(Ala) + 17 Asn-tRNA(Asn) + 11 Gln-tRNA(Gln) + 23 Gly-tRNA(Gly) + 17 Lys-tRNA(Lys) + 16 Phe-tRNA(Phe) + 7 Pro-tRNA(Pro) + 32 Ser-tRNA(Ser) + 22 Thr-tRNA(Thr) + 28 Asp-tRNA(Asp) + 5 s_0428 + 15 s_0748 -> 1254 H+ + 627 ADP + 1254 phosphate + 627 GDP + 18 tRNA(Val), cytoplasmic + 12 tRNA(Ile), cytoplasmic + 22 tRNA(Leu), cytoplasmic + 10 tRNA(Trp), cytoplasmic + 6 tRNA(Met), cytoplasmic + 4 tRNA(Cys), cytoplasmic + 2 tRNA(His), cytoplasmic + 12 tRNA(Tyr), cytoplasmic + 34 tRNA(Ala), cytoplasmic + 17 tRNA(Asn), cytoplasmic + 11 tRNA(Gln), cytoplasmic + 23 tRNA(Gly), cytoplasmic + 17 tRNA(Lys), cytoplasmic + 16 tRNA(Phe), cytoplasmic + 7 tRNA(Pro), cytoplasmic + 32 tRNA(Ser), cytoplasmic + 22 tRNA(Thr), cytoplasmic + 28 tRNA(Asp), cytoplasmic + KLMA 80185 peptide + 5 s_1583 + 15 s_1591  (cytoplasm)

15679. r_KLMA_80197_peptide_translation
   3553 ATP + 7106 H2O + 3553 GTP + 85 Val-tRNA(Val) + 158 Ile-tRNA(Ile) + 189 Leu-tRNA(Leu) + 35 Trp-tRNA(Trp) + 36 Met-tRNA(Met) + 31 Cys-tRNA(Cys) + 35 His-tRNA(His) + 77 Tyr-tRNA(Tyr) + 82 Ala-tRNA(Ala) + 79 Asn-tRNA(Asn) + 69 Gln-tRNA(Gln) + 86 Gly-tRNA(Gly) + 92 Lys-tRNA(Lys) + 138 Phe-tRNA(Phe) + 75 Pro-tRNA(Pro) + 151 Ser-tRNA(Ser) + 103 Thr-tRNA(Thr) + 74 Asp-tRNA(Asp) + 89 s_0428 + 92 s_0748 -> 7106 H+ + 3553 ADP + 7106 phosphate + 3553 GDP + 85 tRNA(Val), cytoplasmic + 158 tRNA(Ile), cytoplasmic + 189 tRNA(Leu), cytoplasmic + 35 tRNA(Trp), cytoplasmic + 36 tRNA(Met), cytoplasmic + 31 tRNA(Cys), cytoplasmic + 35 tRNA(His), cytoplasmic + 77 tRNA(Tyr), cytoplasmic + 82 tRNA(Ala), cytoplasmic + 79 tRNA(Asn), cytoplasmic + 69 tRNA(Gln), cytoplasmic + 86 tRNA(Gly), cytoplasmic + 92 tRNA(Lys), cytoplasmic + 138 tRNA(Phe), cytoplasmic + 75 tRNA(Pro), cytoplasmic + 151 tRNA(Ser), cytoplasmic + 103 tRNA(Thr), cytoplasmic + 74 tRNA(Asp), cytoplasmic + KLMA 80197 peptide + 89 s_1583 + 92 s_1591  (cytoplasm)

15680. r_KLMA_80200_peptide_translation
   1113 ATP + 2226 H2O + 1113 GTP + 19 Val-tRNA(Val) + 34 Ile-tRNA(Ile) + 49 Leu-tRNA(Leu) + 12 Trp-tRNA(Trp) + 15 Met-tRNA(Met) + 3 Cys-tRNA(Cys) + 13 His-tRNA(His) + 28 Tyr-tRNA(Tyr) + 32 Ala-tRNA(Ala) + 22 Asn-tRNA(Asn) + 15 Gln-tRNA(Gln) + 48 Gly-tRNA(Gly) + 41 Lys-tRNA(Lys) + 29 Phe-tRNA(Phe) + 35 Pro-tRNA(Pro) + 25 Ser-tRNA(Ser) + 36 Thr-tRNA(Thr) + 39 Asp-tRNA(Asp) + 19 s_0428 + 42 s_0748 -> 2226 H+ + 1113 ADP + 2226 phosphate + 1113 GDP + 19 tRNA(Val), cytoplasmic + 34 tRNA(Ile), cytoplasmic + 49 tRNA(Leu), cytoplasmic + 12 tRNA(Trp), cytoplasmic + 15 tRNA(Met), cytoplasmic + 3 tRNA(Cys), cytoplasmic + 13 tRNA(His), cytoplasmic + 28 tRNA(Tyr), cytoplasmic + 32 tRNA(Ala), cytoplasmic + 22 tRNA(Asn), cytoplasmic + 15 tRNA(Gln), cytoplasmic + 48 tRNA(Gly), cytoplasmic + 41 tRNA(Lys), cytoplasmic + 29 tRNA(Phe), cytoplasmic + 35 tRNA(Pro), cytoplasmic + 25 tRNA(Ser), cytoplasmic + 36 tRNA(Thr), cytoplasmic + 39 tRNA(Asp), cytoplasmic + KLMA 80200 peptide + 19 s_1583 + 42 s_1591  (cytoplasm)

15681. r_KLMA_80204_peptide_translation
   693 ATP + 1386 H2O + 693 GTP + 32 Val-tRNA(Val) + 24 Ile-tRNA(Ile) + 36 Leu-tRNA(Leu) + 5 Trp-tRNA(Trp) + 7 Met-tRNA(Met) + 6 Cys-tRNA(Cys) + 3 His-tRNA(His) + 11 Tyr-tRNA(Tyr) + 22 Ala-tRNA(Ala) + 18 Asn-tRNA(Asn) + 10 Gln-tRNA(Gln) + 24 Gly-tRNA(Gly) + 26 Lys-tRNA(Lys) + 31 Phe-tRNA(Phe) + 10 Pro-tRNA(Pro) + 33 Ser-tRNA(Ser) + 18 Thr-tRNA(Thr) + 9 Asp-tRNA(Asp) + 7 s_0428 + 14 s_0748 -> 1386 H+ + 693 ADP + 1386 phosphate + 693 GDP + 32 tRNA(Val), cytoplasmic + 24 tRNA(Ile), cytoplasmic + 36 tRNA(Leu), cytoplasmic + 5 tRNA(Trp), cytoplasmic + 7 tRNA(Met), cytoplasmic + 6 tRNA(Cys), cytoplasmic + 3 tRNA(His), cytoplasmic + 11 tRNA(Tyr), cytoplasmic + 22 tRNA(Ala), cytoplasmic + 18 tRNA(Asn), cytoplasmic + 10 tRNA(Gln), cytoplasmic + 24 tRNA(Gly), cytoplasmic + 26 tRNA(Lys), cytoplasmic + 31 tRNA(Phe), cytoplasmic + 10 tRNA(Pro), cytoplasmic + 33 tRNA(Ser), cytoplasmic + 18 tRNA(Thr), cytoplasmic + 9 tRNA(Asp), cytoplasmic + KLMA 80204 peptide + 7 s_1583 + 14 s_1591  (cytoplasm)

15682. r_KLMA_80208_peptide_translation
   1113 ATP + 2226 H2O + 1113 GTP + 19 Val-tRNA(Val) + 34 Ile-tRNA(Ile) + 49 Leu-tRNA(Leu) + 12 Trp-tRNA(Trp) + 15 Met-tRNA(Met) + 3 Cys-tRNA(Cys) + 13 His-tRNA(His) + 28 Tyr-tRNA(Tyr) + 32 Ala-tRNA(Ala) + 22 Asn-tRNA(Asn) + 15 Gln-tRNA(Gln) + 48 Gly-tRNA(Gly) + 41 Lys-tRNA(Lys) + 29 Phe-tRNA(Phe) + 35 Pro-tRNA(Pro) + 25 Ser-tRNA(Ser) + 36 Thr-tRNA(Thr) + 39 Asp-tRNA(Asp) + 19 s_0428 + 42 s_0748 -> 2226 H+ + 1113 ADP + 2226 phosphate + 1113 GDP + 19 tRNA(Val), cytoplasmic + 34 tRNA(Ile), cytoplasmic + 49 tRNA(Leu), cytoplasmic + 12 tRNA(Trp), cytoplasmic + 15 tRNA(Met), cytoplasmic + 3 tRNA(Cys), cytoplasmic + 13 tRNA(His), cytoplasmic + 28 tRNA(Tyr), cytoplasmic + 32 tRNA(Ala), cytoplasmic + 22 tRNA(Asn), cytoplasmic + 15 tRNA(Gln), cytoplasmic + 48 tRNA(Gly), cytoplasmic + 41 tRNA(Lys), cytoplasmic + 29 tRNA(Phe), cytoplasmic + 35 tRNA(Pro), cytoplasmic + 25 tRNA(Ser), cytoplasmic + 36 tRNA(Thr), cytoplasmic + 39 tRNA(Asp), cytoplasmic + KLMA 80208 peptide + 19 s_1583 + 42 s_1591  (cytoplasm)

15683. r_KLMA_80221_peptide_translation
   547 ATP + 1094 H2O + 547 GTP + 29 Val-tRNA(Val) + 16 Ile-tRNA(Ile) + 25 Leu-tRNA(Leu) + Trp-tRNA(Trp) + 4 Met-tRNA(Met) + 5 Cys-tRNA(Cys) + 7 His-tRNA(His) + 7 Tyr-tRNA(Tyr) + 20 Ala-tRNA(Ala) + 9 Asn-tRNA(Asn) + 11 Gln-tRNA(Gln) + 20 Gly-tRNA(Gly) + 19 Lys-tRNA(Lys) + 12 Phe-tRNA(Phe) + 13 Pro-tRNA(Pro) + 21 Ser-tRNA(Ser) + 9 Thr-tRNA(Thr) + 18 Asp-tRNA(Asp) + 13 s_0428 + 14 s_0748 -> 1094 H+ + 547 ADP + 1094 phosphate + 547 GDP + 29 tRNA(Val), cytoplasmic + 16 tRNA(Ile), cytoplasmic + 25 tRNA(Leu), cytoplasmic + tRNA(Trp), cytoplasmic + 4 tRNA(Met), cytoplasmic + 5 tRNA(Cys), cytoplasmic + 7 tRNA(His), cytoplasmic + 7 tRNA(Tyr), cytoplasmic + 20 tRNA(Ala), cytoplasmic + 9 tRNA(Asn), cytoplasmic + 11 tRNA(Gln), cytoplasmic + 20 tRNA(Gly), cytoplasmic + 19 tRNA(Lys), cytoplasmic + 12 tRNA(Phe), cytoplasmic + 13 tRNA(Pro), cytoplasmic + 21 tRNA(Ser), cytoplasmic + 9 tRNA(Thr), cytoplasmic + 18 tRNA(Asp), cytoplasmic + KLMA 80221 peptide + 13 s_1583 + 14 s_1591  (cytoplasm)

15684. r_KLMA_80225_peptide_translation
   1113 ATP + 2226 H2O + 1113 GTP + 19 Val-tRNA(Val) + 34 Ile-tRNA(Ile) + 49 Leu-tRNA(Leu) + 12 Trp-tRNA(Trp) + 15 Met-tRNA(Met) + 3 Cys-tRNA(Cys) + 13 His-tRNA(His) + 28 Tyr-tRNA(Tyr) + 32 Ala-tRNA(Ala) + 22 Asn-tRNA(Asn) + 15 Gln-tRNA(Gln) + 48 Gly-tRNA(Gly) + 41 Lys-tRNA(Lys) + 29 Phe-tRNA(Phe) + 35 Pro-tRNA(Pro) + 25 Ser-tRNA(Ser) + 36 Thr-tRNA(Thr) + 39 Asp-tRNA(Asp) + 19 s_0428 + 42 s_0748 -> 2226 H+ + 1113 ADP + 2226 phosphate + 1113 GDP + 19 tRNA(Val), cytoplasmic + 34 tRNA(Ile), cytoplasmic + 49 tRNA(Leu), cytoplasmic + 12 tRNA(Trp), cytoplasmic + 15 tRNA(Met), cytoplasmic + 3 tRNA(Cys), cytoplasmic + 13 tRNA(His), cytoplasmic + 28 tRNA(Tyr), cytoplasmic + 32 tRNA(Ala), cytoplasmic + 22 tRNA(Asn), cytoplasmic + 15 tRNA(Gln), cytoplasmic + 48 tRNA(Gly), cytoplasmic + 41 tRNA(Lys), cytoplasmic + 29 tRNA(Phe), cytoplasmic + 35 tRNA(Pro), cytoplasmic + 25 tRNA(Ser), cytoplasmic + 36 tRNA(Thr), cytoplasmic + 39 tRNA(Asp), cytoplasmic + KLMA 80225 peptide + 19 s_1583 + 42 s_1591  (cytoplasm)

15685. r_KLMA_80229_peptide_translation
   251 ATP + 502 H2O + 251 GTP + 13 Val-tRNA(Val) + 8 Ile-tRNA(Ile) + 20 Leu-tRNA(Leu) + 2 Met-tRNA(Met) + Cys-tRNA(Cys) + 2 His-tRNA(His) + 2 Tyr-tRNA(Tyr) + 8 Ala-tRNA(Ala) + 8 Asn-tRNA(Asn) + 7 Gln-tRNA(Gln) + 6 Gly-tRNA(Gly) + 7 Lys-tRNA(Lys) + 15 Phe-tRNA(Phe) + 3 Pro-tRNA(Pro) + 12 Ser-tRNA(Ser) + 4 Thr-tRNA(Thr) + 2 Asp-tRNA(Asp) + 3 s_0428 + 2 s_0748 -> 502 H+ + 251 ADP + 502 phosphate + 251 GDP + 13 tRNA(Val), cytoplasmic + 8 tRNA(Ile), cytoplasmic + 20 tRNA(Leu), cytoplasmic + 2 tRNA(Met), cytoplasmic + tRNA(Cys), cytoplasmic + 2 tRNA(His), cytoplasmic + 2 tRNA(Tyr), cytoplasmic + 8 tRNA(Ala), cytoplasmic + 8 tRNA(Asn), cytoplasmic + 7 tRNA(Gln), cytoplasmic + 6 tRNA(Gly), cytoplasmic + 7 tRNA(Lys), cytoplasmic + 15 tRNA(Phe), cytoplasmic + 3 tRNA(Pro), cytoplasmic + 12 tRNA(Ser), cytoplasmic + 4 tRNA(Thr), cytoplasmic + 2 tRNA(Asp), cytoplasmic + KLMA 80229 peptide + 3 s_1583 + 2 s_1591  (cytoplasm)

15686. r_KLMA_80233_peptide_translation
   1451 ATP + 2902 H2O + 1451 GTP + 45 Val-tRNA(Val) + 57 Ile-tRNA(Ile) + 77 Leu-tRNA(Leu) + 5 Trp-tRNA(Trp) + 21 Met-tRNA(Met) + 5 Cys-tRNA(Cys) + 10 His-tRNA(His) + 27 Tyr-tRNA(Tyr) + 40 Ala-tRNA(Ala) + 41 Asn-tRNA(Asn) + 17 Gln-tRNA(Gln) + 48 Gly-tRNA(Gly) + 45 Lys-tRNA(Lys) + 57 Phe-tRNA(Phe) + 36 Pro-tRNA(Pro) + 75 Ser-tRNA(Ser) + 37 Thr-tRNA(Thr) + 31 Asp-tRNA(Asp) + 25 s_0428 + 26 s_0748 -> 2902 H+ + 1451 ADP + 2902 phosphate + 1451 GDP + 45 tRNA(Val), cytoplasmic + 57 tRNA(Ile), cytoplasmic + 77 tRNA(Leu), cytoplasmic + 5 tRNA(Trp), cytoplasmic + 21 tRNA(Met), cytoplasmic + 5 tRNA(Cys), cytoplasmic + 10 tRNA(His), cytoplasmic + 27 tRNA(Tyr), cytoplasmic + 40 tRNA(Ala), cytoplasmic + 41 tRNA(Asn), cytoplasmic + 17 tRNA(Gln), cytoplasmic + 48 tRNA(Gly), cytoplasmic + 45 tRNA(Lys), cytoplasmic + 57 tRNA(Phe), cytoplasmic + 36 tRNA(Pro), cytoplasmic + 75 tRNA(Ser), cytoplasmic + 37 tRNA(Thr), cytoplasmic + 31 tRNA(Asp), cytoplasmic + KLMA 80233 peptide + 25 s_1583 + 26 s_1591  (cytoplasm)

15687. r_KLMA_80235_peptide_translation
   525 ATP + 1050 H2O + 525 GTP + 15 Val-tRNA(Val) + 24 Ile-tRNA(Ile) + 23 Leu-tRNA(Leu) + 5 Met-tRNA(Met) + Cys-tRNA(Cys) + 9 His-tRNA(His) + 5 Tyr-tRNA(Tyr) + 14 Ala-tRNA(Ala) + 18 Asn-tRNA(Asn) + 25 Gln-tRNA(Gln) + 7 Gly-tRNA(Gly) + 16 Lys-tRNA(Lys) + 5 Phe-tRNA(Phe) + 5 Pro-tRNA(Pro) + 19 Ser-tRNA(Ser) + 17 Thr-tRNA(Thr) + 14 Asp-tRNA(Asp) + 13 s_0428 + 27 s_0748 -> 1050 H+ + 525 ADP + 1050 phosphate + 525 GDP + 15 tRNA(Val), cytoplasmic + 24 tRNA(Ile), cytoplasmic + 23 tRNA(Leu), cytoplasmic + 5 tRNA(Met), cytoplasmic + tRNA(Cys), cytoplasmic + 9 tRNA(His), cytoplasmic + 5 tRNA(Tyr), cytoplasmic + 14 tRNA(Ala), cytoplasmic + 18 tRNA(Asn), cytoplasmic + 25 tRNA(Gln), cytoplasmic + 7 tRNA(Gly), cytoplasmic + 16 tRNA(Lys), cytoplasmic + 5 tRNA(Phe), cytoplasmic + 5 tRNA(Pro), cytoplasmic + 19 tRNA(Ser), cytoplasmic + 17 tRNA(Thr), cytoplasmic + 14 tRNA(Asp), cytoplasmic + KLMA 80235 peptide + 13 s_1583 + 27 s_1591  (cytoplasm)

15688. r_KLMA_80238_peptide_translation
   577 ATP + 1154 H2O + 577 GTP + 17 Val-tRNA(Val) + 10 Ile-tRNA(Ile) + 18 Leu-tRNA(Leu) + 7 Trp-tRNA(Trp) + 7 Met-tRNA(Met) + 5 Cys-tRNA(Cys) + 7 His-tRNA(His) + 9 Tyr-tRNA(Tyr) + 15 Ala-tRNA(Ala) + 15 Asn-tRNA(Asn) + 11 Gln-tRNA(Gln) + 20 Gly-tRNA(Gly) + 21 Lys-tRNA(Lys) + 14 Phe-tRNA(Phe) + 24 Pro-tRNA(Pro) + 21 Ser-tRNA(Ser) + 14 Thr-tRNA(Thr) + 25 Asp-tRNA(Asp) + 11 s_0428 + 17 s_0748 -> 1154 H+ + 577 ADP + 1154 phosphate + 577 GDP + 17 tRNA(Val), cytoplasmic + 10 tRNA(Ile), cytoplasmic + 18 tRNA(Leu), cytoplasmic + 7 tRNA(Trp), cytoplasmic + 7 tRNA(Met), cytoplasmic + 5 tRNA(Cys), cytoplasmic + 7 tRNA(His), cytoplasmic + 9 tRNA(Tyr), cytoplasmic + 15 tRNA(Ala), cytoplasmic + 15 tRNA(Asn), cytoplasmic + 11 tRNA(Gln), cytoplasmic + 20 tRNA(Gly), cytoplasmic + 21 tRNA(Lys), cytoplasmic + 14 tRNA(Phe), cytoplasmic + 24 tRNA(Pro), cytoplasmic + 21 tRNA(Ser), cytoplasmic + 14 tRNA(Thr), cytoplasmic + 25 tRNA(Asp), cytoplasmic + KLMA 80238 peptide + 11 s_1583 + 17 s_1591  (cytoplasm)

15689. r_KLMA_80273_peptide_translation
   1147 ATP + 2294 H2O + 1147 GTP + 40 Val-tRNA(Val) + 49 Ile-tRNA(Ile) + 53 Leu-tRNA(Leu) + 7 Trp-tRNA(Trp) + 19 Met-tRNA(Met) + 9 Cys-tRNA(Cys) + 9 His-tRNA(His) + 17 Tyr-tRNA(Tyr) + 45 Ala-tRNA(Ala) + 21 Asn-tRNA(Asn) + 19 Gln-tRNA(Gln) + 47 Gly-tRNA(Gly) + 27 Lys-tRNA(Lys) + 38 Phe-tRNA(Phe) + 20 Pro-tRNA(Pro) + 49 Ser-tRNA(Ser) + 40 Thr-tRNA(Thr) + 23 Asp-tRNA(Asp) + 18 s_0428 + 23 s_0748 -> 2294 H+ + 1147 ADP + 2294 phosphate + 1147 GDP + 40 tRNA(Val), cytoplasmic + 49 tRNA(Ile), cytoplasmic + 53 tRNA(Leu), cytoplasmic + 7 tRNA(Trp), cytoplasmic + 19 tRNA(Met), cytoplasmic + 9 tRNA(Cys), cytoplasmic + 9 tRNA(His), cytoplasmic + 17 tRNA(Tyr), cytoplasmic + 45 tRNA(Ala), cytoplasmic + 21 tRNA(Asn), cytoplasmic + 19 tRNA(Gln), cytoplasmic + 47 tRNA(Gly), cytoplasmic + 27 tRNA(Lys), cytoplasmic + 38 tRNA(Phe), cytoplasmic + 20 tRNA(Pro), cytoplasmic + 49 tRNA(Ser), cytoplasmic + 40 tRNA(Thr), cytoplasmic + 23 tRNA(Asp), cytoplasmic + KLMA 80273 peptide + 18 s_1583 + 23 s_1591  (cytoplasm)

15690. r_KLMA_80276_peptide_translation
   875 ATP + 1750 H2O + 875 GTP + 19 Val-tRNA(Val) + 31 Ile-tRNA(Ile) + 69 Leu-tRNA(Leu) + 11 Trp-tRNA(Trp) + 11 Met-tRNA(Met) + 10 Cys-tRNA(Cys) + 9 His-tRNA(His) + 29 Tyr-tRNA(Tyr) + 18 Ala-tRNA(Ala) + 19 Asn-tRNA(Asn) + 11 Gln-tRNA(Gln) + 31 Gly-tRNA(Gly) + 20 Lys-tRNA(Lys) + 24 Phe-tRNA(Phe) + 20 Pro-tRNA(Pro) + 30 Ser-tRNA(Ser) + 25 Thr-tRNA(Thr) + 16 Asp-tRNA(Asp) + 15 s_0428 + 19 s_0748 -> 1750 H+ + 875 ADP + 1750 phosphate + 875 GDP + 19 tRNA(Val), cytoplasmic + 31 tRNA(Ile), cytoplasmic + 69 tRNA(Leu), cytoplasmic + 11 tRNA(Trp), cytoplasmic + 11 tRNA(Met), cytoplasmic + 10 tRNA(Cys), cytoplasmic + 9 tRNA(His), cytoplasmic + 29 tRNA(Tyr), cytoplasmic + 18 tRNA(Ala), cytoplasmic + 19 tRNA(Asn), cytoplasmic + 11 tRNA(Gln), cytoplasmic + 31 tRNA(Gly), cytoplasmic + 20 tRNA(Lys), cytoplasmic + 24 tRNA(Phe), cytoplasmic + 20 tRNA(Pro), cytoplasmic + 30 tRNA(Ser), cytoplasmic + 25 tRNA(Thr), cytoplasmic + 16 tRNA(Asp), cytoplasmic + KLMA 80276 peptide + 15 s_1583 + 19 s_1591  (cytoplasm)